One subsystem of AGORA 1.03 Flavonifractor plautii ATCC 29863, a genome-scale metabolic model of Flavonifractor plautii ATCC 29863: 5 reactions and 5 genes.

1. Coproporphyrinogen Oxidase (O2 Required), EC 1.3.3.3
   Coproporphyrinogen III + 2 proton + O2 → 2 carbon dioxide + 2 Water + Protoporphyrinogen IX  (cytosol)
   Genes: g.26645.CDS.1617

2. glutamate-1-semialdehyde aminotransferase, EC 5.4.3.8
   L-Glutamate 1-semialdehyde ⇌ 5-Amino-4-oxopentanoate  (cytosol)
   Genes: g.26645.CDS.2701

3. Porphobilinogen Synthase, EC 4.2.1.24
   2 5-Amino-4-oxopentanoate → 2 Water + proton + Porphobilinogen  (cytosol)
   Genes: g.26645.CDS.2427

4. Hydroxymethylbilane Synthase, EC 2.5.1.61, 4.3.1.8
   Water + 4 Porphobilinogen → Hydroxymethylbilane + 4 Ammonium  (cytosol)
   Genes: g.26645.CDS.2455

5. Uroporphyrinogen-Iii Synthase, EC 4.2.1.75
   Hydroxymethylbilane → Water + Uroporphyrinogen III  (cytosol)
   Genes: g.26645.CDS.2049

Subsystem: Heme synthesis